Metabolic pathways - Burkholderia pseudomallei NAU35A-3 (part 2 of 10)
KEGG pathway bpsa01100
Organism: Burkholderia pseudomallei NAU35A-3 (Prokaryotes > Bacteria > Betaproteobacteria > Burkholderia)
Genes are placed on KEGG's reference pathway by orthology. The organism may not use every step.

Pentose phosphate pathway (Pentose phosphate cycle) (module M00004, complete in this genome)
Step 6: D-Ribose 5-phosphate + D-Xylulose 5-phosphate <=> Sedoheptulose 7-phosphate + D-Glyceraldehyde 3-phosphate. Sedoheptulose 7-phosphate + D-Glyceraldehyde 3-phosphate <=> D-Ribose 5-phosphate + D-Xylulose 5-phosphate (R01641, EC 2.2.1.1). Catalysed by transketolase: tkt (BBU_2605), BBU_3341, BBU_3342.
Step 7: Sedoheptulose 7-phosphate + D-Glyceraldehyde 3-phosphate <=> D-Erythrose 4-phosphate + D-Fructose 6-phosphate (R08575, EC 2.2.1.2). Catalysed by transaldolase: tal (BBU_1093).
Step 8: D-Erythrose 4-phosphate + D-Xylulose 5-phosphate <=> D-Fructose 6-phosphate + D-Glyceraldehyde 3-phosphate. D-Fructose 6-phosphate + D-Glyceraldehyde 3-phosphate <=> D-Erythrose 4-phosphate + D-Xylulose 5-phosphate (R01067, EC 2.2.1.1). Catalysed by transketolase: tkt, BBU_3341, BBU_3342.
Step 9: D-Fructose 6-phosphate <=> alpha-D-Glucose 6-phosphate. alpha-D-Glucose 6-phosphate <=> D-Fructose 6-phosphate (R13199, EC 5.3.1.9). Catalysed by glucose-6-phosphate isomerase: BBU_108.
Step 10: alpha-D-Glucose 6-phosphate <=> beta-D-Glucose 6-phosphate (R02739, EC 5.3.1.9). Catalysed by glucose-6-phosphate isomerase: BBU_108.

Heme biosynthesis, plants and bacteria, glutamate => heme (module M00121, complete in this genome)
Step 1: L-Glutamate <=> L-Glutamyl-tRNA(Glu). tRNA(Glu) + L-Glutamate + ATP <=> L-Glutamyl-tRNA(Glu) + Diphosphate + AMP (R05578, EC 6.1.1.17). Catalysed by glutamyl-tRNA synthetase: gltX (BBU_3369).
Step 2: L-Glutamyl-tRNA(Glu) <=> (S)-4-Amino-5-oxopentanoate. L-Glutamyl-tRNA(Glu) + NADPH + H+ <=> (S)-4-Amino-5-oxopentanoate + tRNA(Glu) + NADP+ (R04109, EC 1.2.1.70). Catalysed by glutamyl-tRNA reductase: hemA (BBU_2474).
Step 3: (S)-4-Amino-5-oxopentanoate <=> 5-Aminolevulinate. 5-Aminolevulinate <=> (S)-4-Amino-5-oxopentanoate (R02272, EC 5.4.3.8). Catalysed by glutamate-1-semialdehyde 2,1-aminomutase: hemL (BBU_2943), BBU_3824.
Step 4: 5-Aminolevulinate <=> Porphobilinogen. 2 5-Aminolevulinate <=> Porphobilinogen + 2 H2O (R00036, EC 4.2.1.24). Catalysed by porphobilinogen synthase: BBU_2363.
Step 5: Porphobilinogen <=> Hydroxymethylbilane. 4 Porphobilinogen + H2O <=> Hydroxymethylbilane + 4 Ammonia (R00084, EC 2.5.1.61). Catalysed by hydroxymethylbilane synthase: hemC (BBU_1165).
Step 6: Hydroxymethylbilane <=> Uroporphyrinogen III. Hydroxymethylbilane <=> Uroporphyrinogen III + H2O (R03165, EC 4.2.1.75). Catalysed by uroporphyrinogen III methyltransferase / synthase: BBU_1164.
Step 7: Uroporphyrinogen III <=> Coproporphyrinogen III. Uroporphyrinogen III <=> Coproporphyrinogen III + 4 CO2 (R03197, EC 4.1.1.37). Catalysed by uroporphyrinogen decarboxylase: hemE (BBU_2144).
Step 8: Coproporphyrinogen III <=> Protoporphyrinogen IX. Coproporphyrinogen III + Oxygen <=> Protoporphyrinogen IX + 2 CO2 + 2 H2O (R03220, EC 1.3.3.3). Catalysed by coproporphyrinogen III oxidase: BBU_1043. Alternatively: Coproporphyrinogen III + 2 S-Adenosyl-L-methionine <=> Protoporphyrinogen IX + 2 CO2 + 2 L-Methionine + 2 5'-Deoxyadenosine (R06895, EC 1.3.98.3). Catalysed by oxygen-independent coproporphyrinogen III oxidase: hemN (BBU_2918), hemN (BBU_3195).
Step 9: Protoporphyrinogen IX <=> Protoporphyrin. Protoporphyrinogen IX + 3 Oxygen <=> Protoporphyrin + 3 Hydrogen peroxide (R03222, EC 1.3.3.4). Catalysed by protoporphyrinogen/coproporphyrinogen III oxidase: BBU_4773. Alternatively: Protoporphyrinogen IX + 3 Acceptor <=> Protoporphyrin + 3 Reduced acceptor (R12605, EC 1.3.99.-). Catalysed by protoporphyrinogen IX oxidase: BBU_2624.
Step 10: Protoporphyrin <=> Heme. Protoporphyrin + Fe2+ <=> Heme + 2 H+ (R00310, EC 4.98.1.1). Catalysed by protoporphyrin/coproporphyrin ferrochelatase: hemH (BBU_2731).

Valine/isoleucine biosynthesis, pyruvate => valine / 2-oxobutanoate => isoleucine (module M00019, complete in this genome)
Step 1: Pyruvate <=> (S)-2-Acetolactate. (S)-2-Acetolactate + CO2 <=> 2 Pyruvate (R00226, EC 2.2.1.6). Catalysed by acetolactate synthase I/II/III large subunit: ilvB (BBU_1009), BBU_2169, BBU_4131, BBU_5129, BBU_5635; acetolactate synthase I/III small subunit: ilvN (BBU_1008).
Step 2: (S)-2-Acetolactate <=> 3-Hydroxy-3-methyl-2-oxobutanoic acid (R05071, EC 1.1.1.86). Catalysed by ketol-acid reductoisomerase: ilvC (BBU_1007), BBU_5814.
Step 3: 3-Hydroxy-3-methyl-2-oxobutanoic acid => (R)-2,3-Dihydroxy-3-methylbutanoate. (R)-2,3-Dihydroxy-3-methylbutanoate + NADP+ <=> 3-Hydroxy-3-methyl-2-oxobutanoic acid + NADPH + H+ (R04440, EC 1.1.1.86). Catalysed by ketol-acid reductoisomerase: ilvC, BBU_5814.
* Alternative to steps 2-3: (S)-2-Acetolactate => (R)-2,3-Dihydroxy-3-methylbutanoate. (R)-2,3-Dihydroxy-3-methylbutanoate + NADP+ <=> (S)-2-Acetolactate + NADPH + H+ (R04439, EC 1.1.1.86). Catalysed by ketol-acid reductoisomerase: ilvC, BBU_5814.
Step 4: (R)-2,3-Dihydroxy-3-methylbutanoate <=> 3-Methyl-2-oxobutanoic acid. (R)-2,3-Dihydroxy-3-methylbutanoate <=> 3-Methyl-2-oxobutanoic acid + H2O (R04441, EC 4.2.1.9). Catalysed by dihydroxy-acid dehydratase: ilvD (BBU_1210).
Step 5: 3-Methyl-2-oxobutanoic acid <=> L-Valine. L-Valine + 2-Oxoglutarate <=> 3-Methyl-2-oxobutanoic acid + L-Glutamate (R01214, EC 2.6.1.42). Catalysed by branched-chain amino acid aminotransferase: ilvE (BBU_1386), ilvE (BBU_4204).
Step 6: New starting compound: 2-Oxobutanoate <=> (S)-2-Aceto-2-hydroxybutanoate. Pyruvate + 2-Oxobutanoate <=> (S)-2-Aceto-2-hydroxybutanoate + CO2 (R08648, EC 2.2.1.6). Catalysed by acetolactate synthase I/II/III large subunit: ilvB, BBU_2169, BBU_4131, BBU_5129, BBU_5635; acetolactate synthase I/III small subunit: ilvN.
Step 7: (S)-2-Aceto-2-hydroxybutanoate <=> (R)-3-Hydroxy-3-methyl-2-oxopentanoate (R05069, EC 1.1.1.86). Catalysed by ketol-acid reductoisomerase: ilvC, BBU_5814.
Step 8: (R)-3-Hydroxy-3-methyl-2-oxopentanoate => (R)-2,3-Dihydroxy-3-methylpentanoate. (R)-2,3-Dihydroxy-3-methylpentanoate + NADP+ <=> (R)-3-Hydroxy-3-methyl-2-oxopentanoate + NADPH + H+ (R05068, EC 1.1.1.86). Catalysed by ketol-acid reductoisomerase: ilvC, BBU_5814.
Step 9: (R)-2,3-Dihydroxy-3-methylpentanoate <=> (S)-3-Methyl-2-oxopentanoic acid. (R)-2,3-Dihydroxy-3-methylpentanoate <=> (S)-3-Methyl-2-oxopentanoic acid + H2O (R05070, EC 4.2.1.9). Catalysed by dihydroxy-acid dehydratase: ilvD.
Step 10: (S)-3-Methyl-2-oxopentanoic acid <=> L-Isoleucine. L-Isoleucine + 2-Oxoglutarate <=> (S)-3-Methyl-2-oxopentanoic acid + L-Glutamate (R02199, EC 2.6.1.42). Catalysed by branched-chain amino acid aminotransferase: ilvE.

Histidine biosynthesis, PRPP => histidine (module M00026, complete in this genome)
Step 1: 5-Phospho-alpha-D-ribose 1-diphosphate <=> 1-(5-Phospho-D-ribosyl)-ATP. 1-(5-Phospho-D-ribosyl)-ATP + Diphosphate <=> ATP + 5-Phospho-alpha-D-ribose 1-diphosphate (R01071, EC 2.4.2.17). Catalysed by ATP phosphoribosyltransferase: hisG (BBU_2408); ATP phosphoribosyltransferase regulatory subunit: hisZ (BBU_219).
Step 2: 1-(5-Phospho-D-ribosyl)-ATP <=> Phosphoribosyl-AMP. 1-(5-Phospho-D-ribosyl)-ATP + H2O <=> Phosphoribosyl-AMP + Diphosphate (R04035, EC 3.6.1.31). Catalysed by phosphoribosyl-ATP pyrophosphohydrolase: hisE (BBU_2417).
Step 3: Phosphoribosyl-AMP <=> 5-(5-Phospho-D-ribosylaminoformimino)-1-(5-phosphoribosyl)-imidazole-4-carboxamide. Phosphoribosyl-AMP + H2O <=> 5-(5-Phospho-D-ribosylaminoformimino)-1-(5-phosphoribosyl)-imidazole-4-carboxamide (R04037, EC 3.5.4.19). Catalysed by phosphoribosyl-AMP cyclohydrolase: BBU_2416.
Step 4: 5-(5-Phospho-D-ribosylaminoformimino)-1-(5-phosphoribosyl)-imidazole-4-carboxamide <=> N-(5'-Phospho-D-1'-ribulosylformimino)-5-amino-1-(5''-phospho-D-ribosyl)-4-imidazolecarboxamide (R04640, EC 5.3.1.16). Catalysed by phosphoribosylformimino-5-aminoimidazole carboxamide ribotide isomerase: hisA (BBU_2414).
Step 5: N-(5'-Phospho-D-1'-ribulosylformimino)-5-amino-1-(5''-phospho-D-ribosyl)-4-imidazolecarboxamide <=> D-erythro-1-(Imidazol-4-yl)glycerol 3-phosphate. N-(5'-Phospho-D-1'-ribulosylformimino)-5-amino-1-(5''-phospho-D-ribosyl)-4-imidazolecarboxamide + L-Glutamine <=> D-erythro-1-(Imidazol-4-yl)glycerol 3-phosphate + 1-(5'-Phosphoribosyl)-5-amino-4-imidazolecarboxamide + L-Glutamate (R04558, EC 4.3.2.10). Catalysed by imidazole glycerol-phosphate synthase subunit HisF: hisF (BBU_2415); imidazole glycerol-phosphate synthase subunit HisH: hisH (BBU_2413).
Step 6: D-erythro-1-(Imidazol-4-yl)glycerol 3-phosphate <=> 3-(Imidazol-4-yl)-2-oxopropyl phosphate. D-erythro-1-(Imidazol-4-yl)glycerol 3-phosphate <=> 3-(Imidazol-4-yl)-2-oxopropyl phosphate + H2O (R03457, EC 4.2.1.19). Catalysed by imidazoleglycerol-phosphate dehydratase: BBU_2411.
Step 7: 3-(Imidazol-4-yl)-2-oxopropyl phosphate <=> L-Histidinol phosphate. L-Histidinol phosphate + 2-Oxoglutarate <=> 3-(Imidazol-4-yl)-2-oxopropyl phosphate + L-Glutamate (R03243, EC 2.6.1.9). Catalysed by histidinol-phosphate aminotransferase: hisC (BBU_1602), hisC (BBU_2410), BBU_419.
Step 8: L-Histidinol phosphate <=> L-Histidinol. L-Histidinol phosphate + H2O <=> L-Histidinol + Orthophosphate (R03013, EC 3.1.3.15). Catalysed by histidinol-phosphatase: BBU_2742.
Step 9: L-Histidinol <=> L-Histidinal. L-Histidinol + NAD+ <=> L-Histidinal + NADH + H+ (R03012, EC 1.1.1.23). Catalysed by histidinol dehydrogenase: hisD (BBU_2409).
Step 10: L-Histidinal <=> L-Histidine. L-Histidinal + H2O + NAD+ <=> L-Histidine + NADH + H+ (R01163, EC 1.1.1.23). Catalysed by histidinol dehydrogenase: hisD.

Glycolysis (Embden-Meyerhof pathway), glucose => pyruvate (module M00001, complete in this genome)
Step 1: alpha-D-Glucose <=> alpha-D-Glucose 6-phosphate. ATP + alpha-D-Glucose <=> ADP + alpha-D-Glucose 6-phosphate (R01786, EC 2.7.1.2). Catalysed by glucokinase: glk (BBU_2952).
Step 2: alpha-D-Glucose 6-phosphate <=> D-Fructose 6-phosphate. Reaction R13199 (BBU_108), as in step 9 of module M00004.
Step 3: D-Fructose 6-phosphate <=> D-Fructose 1,6-bisphosphate. ATP + D-Fructose 6-phosphate <=> ADP + D-Fructose 1,6-bisphosphate (R00756, EC 2.7.1.11). Catalysed by 6-phosphofructokinase 2: BBU_4051.
Step 4: D-Fructose 1,6-bisphosphate <=> Glycerone phosphate + D-Glyceraldehyde 3-phosphate (R01068, EC 4.1.2.13). Catalysed by fructose-bisphosphate aldolase, class II: fba (BBU_1381).
Step 5: Glycerone phosphate <=> D-Glyceraldehyde 3-phosphate. D-Glyceraldehyde 3-phosphate <=> Glycerone phosphate (R01015, EC 5.3.1.1). Catalysed by triosephosphate isomerase (TIM): tpiA (BBU_996).
Step 6: D-Glyceraldehyde 3-phosphate <=> 3-Phospho-D-glyceroyl phosphate. D-Glyceraldehyde 3-phosphate + Orthophosphate + NAD+ <=> 3-Phospho-D-glyceroyl phosphate + NADH + H+ (R01061, EC 1.2.1.12). Catalysed by glyceraldehyde 3-phosphate dehydrogenase (phosphorylating): gap (BBU_2606).
Step 7: 3-Phospho-D-glyceroyl phosphate <=> 3-Phospho-D-glycerate. ATP + 3-Phospho-D-glycerate <=> ADP + 3-Phospho-D-glyceroyl phosphate (R01512, EC 2.7.2.3). Catalysed by phosphoglycerate kinase: BBU_1383.
Step 8: 3-Phospho-D-glycerate <=> 2-Phospho-D-glycerate. 2-Phospho-D-glycerate <=> 3-Phospho-D-glycerate (R01518, EC 5.4.2.11). Catalysed by 2,3-bisphosphoglycerate-dependent phosphoglycerate mutase: gpmA (BBU_1680); 2,3-bisphosphoglycerate-dependent phosphoglycerate mutase: BBU_2658.
Step 9: 2-Phospho-D-glycerate <=> Phosphoenolpyruvate. 2-Phospho-D-glycerate <=> Phosphoenolpyruvate + H2O (R00658, EC 4.2.1.11). Catalysed by enolase 1/2/3: eno (BBU_3293).
Step 10: Phosphoenolpyruvate <=> Pyruvate. ATP + Pyruvate <=> ADP + Phosphoenolpyruvate (R00200, EC 2.7.1.40). Catalysed by pyruvate kinase: pyk (BBU_1382), pyk (BBU_3446).

Lysine biosynthesis, succinyl-DAP pathway, aspartate => lysine (module M00016, complete in this genome)
Step 1: L-Aspartate <=> 4-Phospho-L-aspartate. ATP + L-Aspartate <=> ADP + 4-Phospho-L-aspartate (R00480, EC 2.7.2.4). Catalysed by aspartate kinase: BBU_3324.
Step 2: 4-Phospho-L-aspartate <=> L-Aspartate 4-semialdehyde. L-Aspartate 4-semialdehyde + Orthophosphate + NADP+ <=> 4-Phospho-L-aspartate + NADPH + H+ (R02291, EC 1.2.1.11). Catalysed by aspartate-semialdehyde dehydrogenase: asd (BBU_4324).
Step 3: L-Aspartate 4-semialdehyde <=> (2S,4S)-4-Hydroxy-2,3,4,5-tetrahydrodipicolinate. L-Aspartate 4-semialdehyde + Pyruvate <=> (2S,4S)-4-Hydroxy-2,3,4,5-tetrahydrodipicolinate + H2O (R10147, EC 4.3.3.7). Catalysed by 4-hydroxy-tetrahydrodipicolinate synthase: BBU_1241, dapA (BBU_1792), dapA (BBU_3305).
Step 4: (2S,4S)-4-Hydroxy-2,3,4,5-tetrahydrodipicolinate <=> 2,3,4,5-Tetrahydrodipicolinate. 2,3,4,5-Tetrahydrodipicolinate + NAD+ + H2O <=> (2S,4S)-4-Hydroxy-2,3,4,5-tetrahydrodipicolinate + NADH + H+ (R04198, EC 1.17.1.8). Catalysed by 4-hydroxy-tetrahydrodipicolinate reductase: dapB (BBU_2617). Alternatively: 2,3,4,5-Tetrahydrodipicolinate + NADP+ + H2O <=> (2S,4S)-4-Hydroxy-2,3,4,5-tetrahydrodipicolinate + NADPH + H+ (R04199, EC 1.17.1.8). Catalysed by 4-hydroxy-tetrahydrodipicolinate reductase: dapB.
Step 5: 2,3,4,5-Tetrahydrodipicolinate <=> N-Succinyl-2-L-amino-6-oxoheptanedioate. Succinyl-CoA + 2,3,4,5-Tetrahydrodipicolinate + H2O <=> CoA + N-Succinyl-2-L-amino-6-oxoheptanedioate (R04365, EC 2.3.1.117). Catalysed by 2,3,4,5-tetrahydropyridine-2,6-dicarboxylate N-succinyltransferase: dapD (BBU_3401).
Step 6: N-Succinyl-2-L-amino-6-oxoheptanedioate <=> N-Succinyl-LL-2,6-diaminoheptanedioate. N-Succinyl-LL-2,6-diaminoheptanedioate + 2-Oxoglutarate <=> N-Succinyl-2-L-amino-6-oxoheptanedioate + L-Glutamate (R04475, EC 2.6.1.17). Catalysed by acetylornithine/N-succinyldiaminopimelate aminotransferase: argD (BBU_1251); N-succinyldiaminopimelate aminotransferase: dapC (BBU_3402).
Step 7: N-Succinyl-LL-2,6-diaminoheptanedioate <=> LL-2,6-Diaminoheptanedioate. N-Succinyl-LL-2,6-diaminoheptanedioate + H2O <=> Succinate + LL-2,6-Diaminoheptanedioate (R02734, EC 3.5.1.18). Catalysed by succinyl-diaminopimelate desuccinylase: dapE (BBU_3399).
Step 8: LL-2,6-Diaminoheptanedioate <=> meso-2,6-Diaminoheptanedioate (R02735, EC 5.1.1.7). Catalysed by diaminopimelate epimerase: dapF (BBU_1933).
Step 9: meso-2,6-Diaminoheptanedioate <=> L-Lysine. meso-2,6-Diaminoheptanedioate <=> L-Lysine + CO2 (R00451, EC 4.1.1.20). Catalysed by diaminopimelate decarboxylase: BBU_1636, lysA (BBU_2370), BBU_5816.

Cobalamin biosynthesis, cobyrinate a,c-diamide => cobalamin (module M00122, complete in this genome)
Step 1: Cob(II)yrinate a,c diamide <=> Adenosyl cobyrinate a,c diamide. 2 ATP + 2 Cob(II)yrinate a,c diamide + [Reduced NADPH---hemoprotein reductase] <=> 2 Triphosphate + 2 Adenosyl cobyrinate a,c diamide + [Oxidized NADPH---hemoprotein reductase] (R12184, EC 2.5.1.17). Catalysed by cob(I)alamin adenosyltransferase: BBU_2719; cob(I)alamin adenosyltransferase: cobO (BBU_469).
Step 2: Adenosyl cobyrinate a,c diamide <=> Adenosyl cobyrinate hexaamide. Adenosyl cobyrinate a,c diamide + 4 L-Glutamine + 4 ATP + 4 H2O <=> Adenosyl cobyrinate hexaamide + 4 L-Glutamate + 4 Orthophosphate + 4 ADP (R05225, EC 6.3.5.10). Catalysed by adenosylcobyric acid synthase: cobQ (BBU_1193).
Step 3: Adenosyl cobyrinate hexaamide <=> Adenosyl cobinamide. ATP + Adenosyl cobyrinate hexaamide + (R)-1-Aminopropan-2-ol <=> ADP + Orthophosphate + Adenosyl cobinamide (R07302, EC 6.3.1.10). Catalysed by cobalamin biosynthesis protein CobC: BBU_1196; adenosylcobinamide-phosphate synthase: cobD (BBU_1195), BBU_3069.
Step 4: Adenosyl cobinamide <=> Adenosyl cobinamide phosphate. Adenosyl cobinamide + ATP <=> Adenosyl cobinamide phosphate + ADP (R05221, EC 2.7.1.156). Catalysed by adenosylcobinamide kinase / adenosylcobinamide-phosphate guanylyltransferase: BBU_1194. Alternatively: Adenosyl cobinamide + GTP <=> Adenosyl cobinamide phosphate + GDP (R06558, EC 2.7.1.156). Catalysed by adenosylcobinamide kinase / adenosylcobinamide-phosphate guanylyltransferase: BBU_1194.
* Alternative to steps 3-4: Adenosyl cobyrinate hexaamide <=> Adenosyl cobinamide phosphate. Adenosyl cobyrinate hexaamide + D-1-Aminopropan-2-ol O-phosphate + ATP <=> Adenosyl cobinamide phosphate + ADP + Orthophosphate (R06529, EC 6.3.1.10). Catalysed by cobalamin biosynthesis protein CobC: BBU_1196; adenosylcobinamide-phosphate synthase: cobD, BBU_3069.
Step 5: Adenosyl cobinamide phosphate <=> Adenosine-GDP-cobinamide. Adenosyl cobinamide phosphate + GTP <=> Adenosine-GDP-cobinamide + Diphosphate (R05222, EC 2.7.7.62). Catalysed by adenosylcobinamide kinase / adenosylcobinamide-phosphate guanylyltransferase: BBU_1194.
Step 6: New starting compound: Dimethylbenzimidazole <=> N1-(5-Phospho-alpha-D-ribosyl)-5,6-dimethylbenzimidazole. Nicotinate D-ribonucleotide + Dimethylbenzimidazole <=> Nicotinate + N1-(5-Phospho-alpha-D-ribosyl)-5,6-dimethylbenzimidazole + H+ (R04148, EC 2.4.2.21). Catalysed by nicotinate-nucleotide--dimethylbenzimidazole phosphoribosyltransferase: cobT (BBU_1201).
Step 7: N1-(5-Phospho-alpha-D-ribosyl)-5,6-dimethylbenzimidazole <=> alpha-Ribazole. N1-(5-Phospho-alpha-D-ribosyl)-5,6-dimethylbenzimidazole + H2O <=> alpha-Ribazole + Orthophosphate (R04594, EC 3.1.3.73). Catalysed by alpha-ribazole phosphatase: cobC (BBU_1199).
Step 8: Adenosine-GDP-cobinamide + alpha-Ribazole <=> Cobamide coenzyme. Cobamide coenzyme + GMP <=> Adenosine-GDP-cobinamide + alpha-Ribazole (R05223, EC 2.7.8.26). Catalysed by adenosylcobinamide-GDP ribazoletransferase: BBU_1200.

Leucine degradation, leucine => acetoacetate + acetyl-CoA (module M00036, complete in this genome)
Step 1: L-Leucine <=> 4-Methyl-2-oxopentanoate. L-Leucine + 2-Oxoglutarate <=> 4-Methyl-2-oxopentanoate + L-Glutamate (R01090, EC 2.6.1.42). Catalysed by branched-chain amino acid aminotransferase: ilvE.
Step 2: 4-Methyl-2-oxopentanoate + Enzyme N6-(lipoyl)lysine => [Dihydrolipoyllysine-residue (2-methylpropanoyl)transferase] S-(3-methylbutanoyl)dihydrolipoyllysine. 4-Methyl-2-oxopentanoate + Thiamin diphosphate <=> 3-Methyl-1-hydroxybutyl-ThPP + CO2 (R07601, EC 1.2.4.4). Catalysed by 2-oxoisovalerate dehydrogenase E1 component subunit alpha: bkdA1 (BBU_3716); 2-oxoisovalerate dehydrogenase E1 component subunit beta: bkdA2 (BBU_3717). Then: 3-Methyl-1-hydroxybutyl-ThPP + Enzyme N6-(lipoyl)lysine <=> [Dihydrolipoyllysine-residue (2-methylpropanoyl)transferase] S-(3-methylbutanoyl)dihydrolipoyllysine + Thiamin diphosphate (R07602, EC 1.2.4.4). Catalysed by 2-oxoisovalerate dehydrogenase E1 component subunit alpha: bkdA1; 2-oxoisovalerate dehydrogenase E1 component subunit beta: bkdA2.
Step 3: [Dihydrolipoyllysine-residue (2-methylpropanoyl)transferase] S-(3-methylbutanoyl)dihydrolipoyllysine <=> 3-Methylbutanoyl-CoA + Enzyme N6-(dihydrolipoyl)lysine. 3-Methylbutanoyl-CoA + Enzyme N6-(dihydrolipoyl)lysine <=> CoA + [Dihydrolipoyllysine-residue (2-methylpropanoyl)transferase] S-(3-methylbutanoyl)dihydrolipoyllysine (R04097, EC 2.3.1.168). Catalysed by 2-oxoisovalerate dehydrogenase E2 component (dihydrolipoyl transacylase): bkdB (BBU_3718).
Step 4: Enzyme N6-(dihydrolipoyl)lysine <=> Enzyme N6-(lipoyl)lysine. Reaction R07618 (lpdA), as in step 6 of module M00009.
Step 5: From the product of step 3: 3-Methylbutanoyl-CoA <=> 3-Methylcrotonyl-CoA. 3-Methylbutanoyl-CoA + FAD <=> 3-Methylcrotonyl-CoA + FADH2 (R04095, EC 1.3.8.4, 1.3.8.7). Catalysed by acyl-CoA dehydrogenase: BBU_1537, BBU_1639, BBU_3969, BBU_4154, BBU_970; isovaleryl-CoA dehydrogenase: BBU_4590.
Step 6: 3-Methylcrotonyl-CoA <=> 3-Methylglutaconyl-CoA. ATP + 3-Methylcrotonyl-CoA + HCO3- <=> ADP + Orthophosphate + 3-Methylglutaconyl-CoA (R04138, EC 6.4.1.4). Catalysed by 3-methylcrotonyl-CoA carboxylase alpha subunit: BBU_4593; 3-methylcrotonyl-CoA carboxylase beta subunit: BBU_4591.
Step 7: 3-Methylglutaconyl-CoA <=> (S)-3-Hydroxy-3-methylglutaryl-CoA. (S)-3-Hydroxy-3-methylglutaryl-CoA <=> 3-Methylglutaconyl-CoA + H2O (R02085, EC 4.2.1.18). Catalysed by methylglutaconyl-CoA hydratase: BBU_4592.
Step 8: (S)-3-Hydroxy-3-methylglutaryl-CoA <=> Acetoacetate. (S)-3-Hydroxy-3-methylglutaryl-CoA <=> Acetyl-CoA + Acetoacetate (R01360, EC 4.1.3.4). Catalysed by hydroxymethylglutaryl-CoA lyase: BBU_1805.

Gluconeogenesis, oxaloacetate => fructose-6P (module M00003, complete in this genome)
Step 1: Oxaloacetate <=> Phosphoenolpyruvate. GTP + Oxaloacetate <=> GDP + Phosphoenolpyruvate + CO2 (R00431, EC 4.1.1.32). Catalysed by phosphoenolpyruvate carboxykinase (GTP): BBU_869. Alternatively: ITP + Oxaloacetate <=> IDP + Phosphoenolpyruvate + CO2 (R00726, EC 4.1.1.32). Catalysed by phosphoenolpyruvate carboxykinase (GTP): BBU_869.
Step 2: Phosphoenolpyruvate <=> 2-Phospho-D-glycerate. Reaction R00658 (eno), as in step 9 of module M00001.
Step 3: 2-Phospho-D-glycerate <=> 3-Phospho-D-glycerate. Reaction R01518 (gpmA, BBU_2658), as in step 8 of module M00001.
Step 4: 3-Phospho-D-glycerate <=> 3-Phospho-D-glyceroyl phosphate. Reaction R01512 (BBU_1383), as in step 7 of module M00001.
Step 5: 3-Phospho-D-glyceroyl phosphate <=> D-Glyceraldehyde 3-phosphate. Reaction R01061 (gap), as in step 6 of module M00001.
Step 6: D-Glyceraldehyde 3-phosphate <=> Glycerone phosphate. Reaction R01015 (tpiA), as in step 5 of module M00001.
Step 7: Glycerone phosphate + D-Glyceraldehyde 3-phosphate <=> D-Fructose 1,6-bisphosphate. Reaction R01068 (fba), as in step 4 of module M00001.
Step 8: D-Fructose 1,6-bisphosphate <=> D-Fructose 6-phosphate. D-Fructose 1,6-bisphosphate + H2O <=> D-Fructose 6-phosphate + Orthophosphate (R00762, EC 3.1.3.11). Catalysed by fructose-1,6-bisphosphatase I: BBU_3007.

Ubiquinone biosynthesis, prokaryotes, chorismate (+ polyprenyl-PP) => ubiquinol (module M00117, complete in this genome)
Step 1: Chorismate <=> 4-Hydroxybenzoate. 4-Hydroxybenzoate + Pyruvate <=> Chorismate (R01302, EC 4.1.3.40). Catalysed by chorismate lyase: BBU_1099, BBU_3885.
Step 2: 4-Hydroxybenzoate + all-trans-Polyprenyl diphosphate <=> 4-Hydroxy-3-polyprenylbenzoate. all-trans-Polyprenyl diphosphate + 4-Hydroxybenzoate <=> 4-Hydroxy-3-polyprenylbenzoate + Diphosphate (R05000, EC 2.5.1.39). Catalysed by 4-hydroxybenzoate polyprenyltransferase: ubiA (BBU_2699).
Step 3: 4-Hydroxy-3-polyprenylbenzoate <=> 2-Polyprenylphenol. 2-Polyprenylphenol + CO2 <=> 4-Hydroxy-3-polyprenylbenzoate (R04985, EC 4.1.1.98). Catalysed by 4-hydroxy-3-polyprenylbenzoate decarboxylase: ubiD (BBU_2935); flavin prenyltransferase: BBU_2470.
Step 4: 2-Polyprenylphenol <=> 2-Polyprenyl-6-hydroxyphenol. 2-Polyprenylphenol + NADPH + H+ + Oxygen <=> 2-Polyprenyl-6-hydroxyphenol + NADP+ + H2O (R08768, EC 1.14.13.240). Catalysed by 2-polyprenylphenol 6-hydroxylase: BBU_2490.
Step 5: 2-Polyprenyl-6-hydroxyphenol <=> 2-Polyprenyl-6-methoxyphenol. 2-Polyprenyl-6-hydroxyphenol + S-Adenosyl-L-methionine <=> 2-Polyprenyl-6-methoxyphenol + S-Adenosyl-L-homocysteine (R08769, EC 2.1.1.222). Catalysed by 2-polyprenyl-6-hydroxyphenyl methylase / 3-demethylubiquinone-9 3-methyltransferase: ubiG (BBU_3031).
Step 6: 2-Polyprenyl-6-methoxyphenol <=> 2-Methoxy-6-all-trans-polyprenyl-1,4-benzoquinol. 2-Polyprenyl-6-methoxyphenol + Oxygen <=> 2-Methoxy-6-all-trans-polyprenyl-1,4-benzoquinol + H2O (R12658, EC 1.14.13.-). Catalysed by 2-octaprenyl-6-methoxyphenol hydroxylase: BBU_2667.
Step 7: 2-Methoxy-6-all-trans-polyprenyl-1,4-benzoquinol <=> 5-Methoxy-2-methyl-3-(all-trans-polyprenyl)benzene-1,4-diol. S-Adenosyl-L-methionine + 2-Methoxy-6-all-trans-polyprenyl-1,4-benzoquinol <=> S-Adenosyl-L-homocysteine + 5-Methoxy-2-methyl-3-(all-trans-polyprenyl)benzene-1,4-diol (R09737, EC 2.1.1.201). Catalysed by demethylmenaquinone methyltransferase / 2-methoxy-6-polyprenyl-1,4-benzoquinol methylase: BBU_1514.
Step 8: 5-Methoxy-2-methyl-3-(all-trans-polyprenyl)benzene-1,4-diol <=> 3-Demethylubiquinol. 5-Methoxy-2-methyl-3-(all-trans-polyprenyl)benzene-1,4-diol + Reduced acceptor + Oxygen <=> 3-Demethylubiquinol + Acceptor + H2O (R12067, EC 1.14.99.60). Catalysed by 3-demethoxyubiquinol 3-hydroxylase: BBU_2520.
Step 9: 3-Demethylubiquinol <=> Ubiquinol. S-Adenosyl-L-methionine + 3-Demethylubiquinol <=> S-Adenosyl-L-homocysteine + Ubiquinol (R12657, EC 2.1.1.64). Catalysed by 2-polyprenyl-6-hydroxyphenyl methylase / 3-demethylubiquinone-9 3-methyltransferase: ubiG.

Methylcitrate cycle (module M00982, complete in this genome)
Step 1: Oxaloacetate + Propanoyl-CoA <=> 2-Methylcitrate. 2-Methylcitrate + CoA <=> Propanoyl-CoA + Oxaloacetate + H2O (R00931, EC 2.3.3.5). Catalysed by 2-methylcitrate synthase: BBU_5924.
Step 2: 2-Methylcitrate <=> 2-Methyl-trans-aconitate. 2-Methylcitrate <=> 2-Methyl-trans-aconitate + H2O (R11263, EC 4.2.1.117). Catalysed by 2-methylcitrate dehydratase (2-methyl-trans-aconitate forming): acnD (BBU_5923).
Step 3: 2-Methyl-trans-aconitate <=> (Z)-But-2-ene-1,2,3-tricarboxylate (R11264, EC 5.3.3.-). Catalysed by 2-methylaconitate isomerase: prpF (BBU_5922).
* Alternative to steps 2-3: 2-Methylcitrate <=> (Z)-But-2-ene-1,2,3-tricarboxylate. 2-Methylcitrate <=> (Z)-But-2-ene-1,2,3-tricarboxylate + H2O (R04424, EC 4.2.1.79). Catalysed by 2-methylcitrate dehydratase: BBU_3834, prpD (BBU_4300).
Step 4: (Z)-But-2-ene-1,2,3-tricarboxylate <=> (2S,3R)-3-Hydroxybutane-1,2,3-tricarboxylate. (2S,3R)-3-Hydroxybutane-1,2,3-tricarboxylate <=> (Z)-But-2-ene-1,2,3-tricarboxylate + H2O (R04425, EC 4.2.1.99). Catalysed by aconitate hydratase A / 2-methylisocitrate dehydratase: acnA.
Step 5: (2S,3R)-3-Hydroxybutane-1,2,3-tricarboxylate <=> Succinate. (2S,3R)-3-Hydroxybutane-1,2,3-tricarboxylate <=> Pyruvate + Succinate (R00409, EC 4.1.3.30). Catalysed by isocitrate/methylisocitrate lyase: aceA (BBU_3383); methylisocitrate lyase: prpB (BBU_5925).
Step 6: Succinate <=> Fumarate. Reaction R02164 (sdhA, BBU_3728, BBU_4308, sdhC, sdhD), as in step 8 of module M00009.
Step 7: Fumarate <=> (S)-Malate. Reaction R01082 (BBU_5737, fumC), as in step 9 of module M00009.
Step 8: (S)-Malate <=> Oxaloacetate. Reaction R00342 (mdh), as in step 10 of module M00009.

Deoxyribonucleotide biosynthesis, ADP/GDP/CDP/UDP => dATP/dGTP/dCTP/dUTP (module M00053, complete in this genome)
Step 1: ADP <=> dADP. dADP + Thioredoxin disulfide + H2O <=> Thioredoxin + ADP (R02017, EC 1.17.4.1). Catalysed by ribonucleoside-diphosphate reductase alpha chain: BBU_2565, BBU_3707, BBU_5567; ribonucleoside-diphosphate reductase beta chain: BBU_2566.
Step 2: dADP <=> dATP. ATP + dADP <=> ADP + dATP (R01137, EC 2.7.4.6). Catalysed by nucleoside-diphosphate kinase: BBU_206.
Step 3: New starting compound: GDP <=> dGDP. dGDP + Thioredoxin disulfide + H2O <=> GDP + Thioredoxin (R02019, EC 1.17.4.1). Catalysed by ribonucleoside-diphosphate reductase alpha chain: BBU_2565, BBU_3707, BBU_5567; ribonucleoside-diphosphate reductase beta chain: BBU_2566.
Step 4: dGDP <=> dGTP. ATP + dGDP <=> ADP + dGTP (R01857, EC 2.7.4.6). Catalysed by nucleoside-diphosphate kinase: BBU_206.
Step 5: New starting compound: CDP <=> dCDP. dCDP + Thioredoxin disulfide + H2O <=> Thioredoxin + CDP (R02024, EC 1.17.4.1). Catalysed by ribonucleoside-diphosphate reductase alpha chain: BBU_2565, BBU_3707, BBU_5567; ribonucleoside-diphosphate reductase beta chain: BBU_2566.
Step 6: dCDP <=> dCTP. ATP + dCDP <=> ADP + dCTP (R02326, EC 2.7.4.6). Catalysed by nucleoside-diphosphate kinase: BBU_206.
Step 7: New starting compound: UDP <=> dUDP. dUDP + Thioredoxin disulfide + H2O <=> Thioredoxin + UDP (R02018, EC 1.17.4.1). Catalysed by ribonucleoside-diphosphate reductase alpha chain: BBU_2565, BBU_3707, BBU_5567; ribonucleoside-diphosphate reductase beta chain: BBU_2566.
Step 8: dUDP <=> dUTP. ATP + dUDP <=> ADP + dUTP (R02331, EC 2.7.4.6). Catalysed by nucleoside-diphosphate kinase: BBU_206.

NAD biosynthesis, aspartate => quinolinate => NAD (module M00115, complete in this genome)
Step 1: L-Aspartate <=> Iminoaspartate. L-Aspartate + Oxygen <=> Iminoaspartate + Hydrogen peroxide (R00481, EC 1.4.3.16). Catalysed by L-aspartate oxidase: nadB (BBU_1264). Alternatively: L-Aspartate + NAD+ <=> Iminoaspartate + NADH + H+ (R07410, EC 1.4.1.21). Catalysed by aspartate dehydrogenase: BBU_5128. Alternatively: L-Aspartate + NADP+ <=> Iminoaspartate + NADPH + H+ (R07407, EC 1.4.1.21). Catalysed by aspartate dehydrogenase: BBU_5128.
Step 2: Iminoaspartate <=> Quinolinate. Quinolinate + 2 H2O + Orthophosphate <=> Iminoaspartate + Glycerone phosphate (R04292, EC 2.5.1.72). Catalysed by quinolinate synthase: nadA (BBU_1266).
Step 3: Quinolinate <=> Nicotinate D-ribonucleotide. Nicotinate D-ribonucleotide + Diphosphate + CO2 <=> Quinolinate + 5-Phospho-alpha-D-ribose 1-diphosphate (R03348, EC 2.4.2.19). Catalysed by nicotinate-nucleotide pyrophosphorylase (carboxylating): nadC (BBU_1265).
Step 4: Nicotinate D-ribonucleotide <=> Deamino-NAD+. ATP + Nicotinate D-ribonucleotide <=> Diphosphate + Deamino-NAD+ (R03005, EC 2.7.7.18). Catalysed by nicotinate-nucleotide adenylyltransferase: BBU_1044.
Step 5: Deamino-NAD+ <=> NAD+. ATP + Deamino-NAD+ + Ammonia <=> AMP + Diphosphate + NAD+ (R00189, EC 6.3.1.5). Catalysed by NAD+ synthase: nadE (BBU_4553). Alternatively: ATP + Deamino-NAD+ + L-Glutamine + H2O <=> AMP + Diphosphate + NAD+ + L-Glutamate (R00257, EC 6.3.5.1). Catalysed by NAD+ synthase (glutamine-hydrolysing): nadE (BBU_1155).

Benzoate degradation, benzoate => catechol / methylbenzoate => methylcatechol (module M00551, complete in this genome)
Step 1: Benzoate <=> (1R,6S)-1,6-Dihydroxycyclohexa-2,4-diene-1-carboxylate. Benzoate + NADH + H+ + Oxygen <=> (1R,6S)-1,6-Dihydroxycyclohexa-2,4-diene-1-carboxylate + NAD+ (R05621, EC 1.14.12.10). Catalysed by benzoate/toluate 1,2-dioxygenase subunit alpha: benA (BBU_4106); benzoate/toluate 1,2-dioxygenase subunit beta: benB (BBU_4105); benzoate/toluate 1,2-dioxygenase reductase component: benC (BBU_4104).
Step 2: (1R,6S)-1,6-Dihydroxycyclohexa-2,4-diene-1-carboxylate <=> Catechol. (1R,6S)-1,6-Dihydroxycyclohexa-2,4-diene-1-carboxylate + NAD+ <=> Catechol + NADH + CO2 + H+ (R00813, EC 1.3.1.25). Catalysed by dihydroxycyclohexadiene carboxylate dehydrogenase: BBU_4103.
Step 3: New starting compound: Toluate <=> cis-1,2-Dihydroxy-4-methylcyclohexa-3,5-diene-1-carboxylate. Toluate + Oxygen + NADH + H+ <=> cis-1,2-Dihydroxy-4-methylcyclohexa-3,5-diene-1-carboxylate + NAD+ (R05290, EC 1.14.12.-). Catalysed by benzoate/toluate 1,2-dioxygenase subunit alpha: benA; benzoate/toluate 1,2-dioxygenase subunit beta: benB; benzoate/toluate 1,2-dioxygenase reductase component: benC.
Step 4: cis-1,2-Dihydroxy-4-methylcyclohexa-3,5-diene-1-carboxylate <=> 4-Methylcatechol. cis-1,2-Dihydroxy-4-methylcyclohexa-3,5-diene-1-carboxylate + NAD+ <=> 4-Methylcatechol + CO2 + NADH + H+ (R05292, EC 1.3.1.67). Catalysed by dihydroxycyclohexadiene carboxylate dehydrogenase: BBU_4103.
